# De Novo Triacylglycerol Biosynthesis TG(20:3(5Z,8Z,11Z)/20:3(5Z,8Z,11Z)/22:1(13Z)) (SMP0091871, PW092892)

Organism: Rattus norvegicus
Category: Metabolic

## Steps
1. NADH + Dihydroxyacetone phosphate + Hydrogen Ion => NAD + Glycerol 3-phosphate; catalyst: Glycerol-3-phosphate dehydrogenase [NAD(+)], cytoplasmic (Gpd1l)
2. Meadoyl-CoA + Glycerol 3-phosphate => Coenzyme A + LPA(20:3(5Z,8Z,11Z)/0:0); catalyst: Glycerol-3-phosphate acyltransferase 2, mitochondrial (Gpat2)
3. Transport: LPA(20:3(5Z,8Z,11Z)/0:0) [Mitochondrial Outer Membrane] => LPA(20:3(5Z,8Z,11Z)/0:0) [Endoplasmic Reticulum Membrane]
4. Meadoyl-CoA + LPA(20:3(5Z,8Z,11Z)/0:0) => Coenzyme A + PA(20:3(5Z,8Z,11Z)/20:3(5Z,8Z,11Z)); catalyst: 1-acylglycerol-3-phosphate O-acyltransferase 1
5. Water + PA(20:3(5Z,8Z,11Z)/20:3(5Z,8Z,11Z)) => DG(20:3(5Z,8Z,11Z)/20:3(5Z,8Z,11Z)/0:0) + Phosphate; catalyst: Lipin 2
6. DG(20:3(5Z,8Z,11Z)/20:3(5Z,8Z,11Z)/0:0) + Erucoyl-CoA => Coenzyme A + TG(20:3(5Z,8Z,11Z)/20:3(5Z,8Z,11Z)/22:1(13Z)); catalyst: Diacylglycerol O-acyltransferase (Dgat1)

## Linked pathways
Glycolysis via Dihydroxyacetone phosphate

## Proteins
Glycerol-3-phosphate dehydrogenase [NAD(+)] (Gpd1l, D3ZAP9); Glycerol-3-phosphate acyltransferase 2, mitochondrial (Gpat2, D3ZI76); 1-acylglycerol-3-phosphate O-acyltransferase 1; Lipin 2; Diacylglycerol O-acyltransferase 1 (Dgat1, Q9ERM3)

## Metabolites
Coenzyme A; DG(20:3(5Z,8Z,11Z)/20:3(5Z,8Z,11Z)/0:0); Dihydroxyacetone phosphate; Erucoyl-CoA; Glycerol 3-phosphate; Hydrogen Ion; LPA(20:3(5Z,8Z,11Z)/0:0); Meadoyl-CoA; NAD; NADH; PA(20:3(5Z,8Z,11Z)/20:3(5Z,8Z,11Z)); Phosphate; TG(20:3(5Z,8Z,11Z)/20:3(5Z,8Z,11Z)/22:1(13Z)); Water

## Summary
A triglyceride (TG, triacylglycerol, TAG, or triacylglyceride) is an ester derived from glycerol and three fatty acids. Triglycerides are the main constituents of body fat in humans and other animals, as well as vegetable fat. They are also present in the blood to enable the bidirectional transference of adipose fat and blood glucose from the liver, and are a major component of human skin oils (Wikipedia). De novo biosynthesis of triglycerides is also known as the phosphatidic acid pathway, and it is mainly associated with the liver and adipose tissue. All membrane-localized enzymes are coloured dark green in the image. First, dihydroxyacetone phosphate (or glycerone phosphate) from glycolysis is used by the cytosolic enzyme glycerol-3-phosphate dehydrogenase [NAD(+)] to synthesize sn-glycerol 3-phosphate. Second, the mitochondrial outer membrane enzyme glycerol-3-phosphate acyltransferase esterifies an acyl-group to the sn-1 position of sn-glycerol 3-phosphate to form 1-acyl-sn-glycerol 3-phosphate (lysophosphatidic acid or LPA). The next three steps are localized to the endoplasmic reticulum membrane. The enzyme 1-acyl-sn-glycerol-3-phosphate acyltransferase converts LPA into phosphatidic acid (1,2-diacyl-sn-glycerol 3-phosphate) by esterifying an acyl-group to the sn-2 position of the glycerol backbone. Next, magnesium-dependent phosphatidate phosphatase catalyzes the conversion of phosphatidic acid into diacylglycerol. Last, the enzyme diacylglycerol O-acyltransferase synthesizes triacylglycerol from diacylglycerol and a fatty acyl-CoA.